One subsystem of Model Exported from COBRA Toolbox (hongzhonglu/yeast_GEM_multi_omics_analysis), a genome-scale metabolic model of Saccharomyces cerevisiae S288C: 13 reactions and 2 genes.

- UDP-D-galactose (s_1541) => UDP-D-galactose (s_1542) in the cytoplasm. UDPgalactose transport, encoded by HUT1.
- GDP (s_0740) <=> GDP (s_0739) in the cytoplasm. GDP transport, no gene assigned.
- H+ (s_0794) <=> H+ (s_0797) in the cytoplasm. H+ diffusion, no gene assigned.
- H2O (s_0803) <=> H2O (s_0806) in the cytoplasm. water diffusion, no gene assigned.
- ceramide backbone (s_3721) => ceramide backbone (s_3722) in the cytoplasm. ceramide transport, no gene assigned. pseudo-reaction part of the SLIMEr formalism (PR #112); units in mg/gDWh
- inositol phosphomannosylinositol phosphoceramide backbone (s_0859) => inositol phosphomannosylinositol phosphoceramide backbone (s_3723) in the cytoplasm. inositol phosphomannosylinositol phosphoceramide transport, no gene assigned. pseudo-reaction part of the SLIMEr formalism (PR #112); units in mg/gDWh
- inositol-P-ceramide backbone (s_0892) => inositol-P-ceramide backbone (s_3724) in the cytoplasm. inositol-P-ceramide transport, no gene assigned. pseudo-reaction part of the SLIMEr formalism (PR #112); units in mg/gDWh
- mannosylinositol phosphorylceramide backbone (s_1114) => mannosylinositol phosphorylceramide backbone (s_3725) in the cytoplasm. mannosylinositol phosphorylceramide transport, no gene assigned. pseudo-reaction part of the SLIMEr formalism (PR #112); units in mg/gDWh
- H2O + Ca(2+) + ATP => H+ + phosphate + Ca(2+) + ADP in the cytoplasm. Calcium-transporting ATPase 2 (EC 3.6.3.8) (Golgi Ca(2+)-ATPase), encoded by PMR1. added after new annotation (PR #142)
- phosphate (s_1322) <=> phosphate (s_1325) in the cytoplasm. phosphate transport, no gene assigned.
- UDP (s_1538) <=> UDP (s_1539) in the cytoplasm. UDP transport, no gene assigned. added after Gapfilling (PR #185); unknown transporter
- UMP (s_1545) <=> UMP (s_1546) in the cytoplasm. UMP transport, no gene assigned.
- UDP-N-acetyl-alpha-D-glucosamine (s_1544) <=> UDP-N-acetyl-alpha-D-glucosamine (s_4025) in the cytoplasm. UDP-N-acetyl-alpha-D-glucosamine transport, no gene assigned.

Subsystem: Transport [c, g]